Pathway: 2-Oxocarboxylic acid metabolism - Bdellovibrio bacteriovorus Tiberius
KEGG pathway bbat01210
Organism: Bdellovibrio bacteriovorus Tiberius (Prokaryotes > Bacteria > Bdellovibrionota > Bdellovibrio)
Derived from the reference map by orthology, which does not show that the pathway is active here.
Class: Pathway map

Citrate cycle, first carbon oxidation, oxaloacetate => 2-oxoglutarate (module M00010, complete in this genome):
(1) Oxaloacetate + Acetyl-CoA => Citrate. Citrate + CoA <=> Acetyl-CoA + H2O + Oxaloacetate (R00351, EC 2.3.3.1, 2.3.3.5). Catalysed by citrate synthase: citZ (Bdt_0540); 2-methylcitrate synthase: cit (Bdt_2449).
(2) Citrate => Isocitrate. Citrate <=> cis-Aconitate + H2O (R01325, EC 4.2.1.3). Catalysed by aconitate hydratase A / 2-methylisocitrate dehydratase: leuC (Bdt_2706), acnA (Bdt_3105). Then: Isocitrate <=> cis-Aconitate + H2O (R01900, EC 4.2.1.3). Catalysed by aconitate hydratase A / 2-methylisocitrate dehydratase: leuC, acnA. Alternatively: Citrate <=> Isocitrate (R01324, EC 4.2.1.3). Catalysed by aconitate hydratase A / 2-methylisocitrate dehydratase: leuC, acnA.
(3) Isocitrate => 2-Oxoglutarate. Isocitrate + NADP+ <=> Oxalosuccinate + NADPH + H+ (R01899, EC 1.1.1.42). Catalysed by isocitrate dehydrogenase: icdA (Bdt_3608). Then: Oxalosuccinate <=> 2-Oxoglutarate + CO2 (R00268, EC 1.1.1.42). Catalysed by isocitrate dehydrogenase: icdA. Alternatively: Isocitrate + NADP+ <=> 2-Oxoglutarate + CO2 + NADPH + H+ (R00267, EC 1.1.1.42). Catalysed by isocitrate dehydrogenase: icdA. Alternatively: Isocitrate + NAD+ <=> 2-Oxoglutarate + CO2 + NADH + H+ (R00709, EC 1.1.1.41). Catalysed by isocitrate dehydrogenase (NAD+): leuB (Bdt_1246).

Further reactions:
- 3-Methyl-2-oxobutanoic acid <=> L-Valine. L-Valine + 2-Oxoglutarate <=> 3-Methyl-2-oxobutanoic acid + L-Glutamate (R01214, EC 2.6.1.42). Catalysed by branched-chain amino acid aminotransferase: ilvE (Bdt_1064).
- (S)-3-Methyl-2-oxopentanoic acid <=> L-Isoleucine. L-Isoleucine + 2-Oxoglutarate <=> (S)-3-Methyl-2-oxopentanoic acid + L-Glutamate (R02199, EC 2.6.1.42). Catalysed by branched-chain amino acid aminotransferase: ilvE.
- L-Aspartate => 4-Phospho-L-aspartate. ATP + L-Aspartate <=> ADP + 4-Phospho-L-aspartate (R00480, EC 2.7.2.4). Catalysed by aspartate kinase: lysC (Bdt_0124), lysC (Bdt_0510).
- 4-Phospho-L-aspartate => L-Aspartate 4-semialdehyde. L-Aspartate 4-semialdehyde + Orthophosphate + NADP+ <=> 4-Phospho-L-aspartate + NADPH + H+ (R02291, EC 1.2.1.11). Catalysed by aspartate-semialdehyde dehydrogenase: asd (Bdt_0473).
- Links 2-Oxoglutarate + L-Phenylalanine and L-Glutamate + Phenylpyruvate. L-Phenylalanine + 2-Oxoglutarate <=> Phenylpyruvate + L-Glutamate (R00694, EC 2.6.1.1). Catalysed by aspartate aminotransferase: aspC (Bdt_0594).
- Links 2-Oxoglutarate + L-Tyrosine and L-Glutamate + 3-(4-Hydroxyphenyl)pyruvate. L-Tyrosine + 2-Oxoglutarate <=> 3-(4-Hydroxyphenyl)pyruvate + L-Glutamate (R00734, EC 2.6.1.1). Catalysed by aspartate aminotransferase: aspC.
- 2-Oxoglutarate => Succinyl-CoA. 2-Oxoglutarate + CoA + NAD+ <=> Succinyl-CoA + CO2 + NADH + H+ (R08549, EC 1.2.1.105). Catalysed by 2-oxoglutarate dehydrogenase E1 component: sucA (Bdt_2647); dihydrolipoyl dehydrogenase: pdhD (Bdt_0740), lpdA (Bdt_2649); 2-oxoglutarate dehydrogenase E2 component (dihydrolipoamide succinyltransferase): sucB (Bdt_2648).
- 2-Oxoadipate => Glutaryl-CoA. 2-Oxoadipate + CoA + NAD+ <=> Glutaryl-CoA + CO2 + NADH + H+ (R01933, EC 1.2.1.-). Catalysed by dihydrolipoyl dehydrogenase: pdhD, lpdA; 2-oxoglutarate dehydrogenase E2 component (dihydrolipoamide succinyltransferase): sucB.
- Pyruvate => Acetyl-CoA. Pyruvate + CoA + NAD+ <=> Acetyl-CoA + CO2 + NADH + H+ (R00209, EC 1.2.1.104). Catalysed by pyruvate dehydrogenase E1 component: ace (Bdt_0386); dihydrolipoyl dehydrogenase: pdhD, lpdA; pyruvate dehydrogenase E2 component (dihydrolipoyllysine-residue acetyltransferase): pdhC (Bdt_0741).
- 3-Methyl-2-oxobutanoic acid => 2-Methylpropanoyl-CoA. 3-Methyl-2-oxobutanoic acid + CoA + NAD+ <=> 2-Methylpropanoyl-CoA + CO2 + NADH + H+ (R01210, EC 1.2.1.25). Catalysed by 2-oxoisovalerate dehydrogenase E1 component subunit alpha: Bdt_0917; 2-oxoisovalerate dehydrogenase E1 component subunit beta: Bdt_0918; dihydrolipoyl dehydrogenase: pdhD, lpdA.
- 2-Oxobutanoate <=> (S)-2-Aminobutanoate. (S)-2-Aminobutanoate + 2-Oxoglutarate <=> 2-Oxobutanoate + L-Glutamate (R10991, EC 2.6.1.42). Catalysed by branched-chain amino acid aminotransferase: ilvE.
- (S)-3-Methyl-2-oxopentanoic acid => (S)-2-Methylbutanoyl-CoA. (S)-3-Methyl-2-oxopentanoic acid + CoA + NAD+ <=> (S)-2-Methylbutanoyl-CoA + CO2 + NADH + H+ (R03171, EC 1.2.1.25). Catalysed by 2-oxoisovalerate dehydrogenase E1 component subunit alpha: Bdt_0917; 2-oxoisovalerate dehydrogenase E1 component subunit beta: Bdt_0918; dihydrolipoyl dehydrogenase: pdhD, lpdA.
- Oxaloacetate <=> L-Aspartate. L-Aspartate + 2-Oxoglutarate <=> Oxaloacetate + L-Glutamate (R00355, EC 2.6.1.1). Catalysed by aspartate aminotransferase: aspC.
- 4-Methyl-2-oxopentanoate <=> L-Leucine. L-Leucine + 2-Oxoglutarate <=> 4-Methyl-2-oxopentanoate + L-Glutamate (R01090, EC 2.6.1.42). Catalysed by branched-chain amino acid aminotransferase: ilvE.
- 4-Methyl-2-oxopentanoate => 3-Methylbutanoyl-CoA. 4-Methyl-2-oxopentanoate + CoA + NAD+ <=> 3-Methylbutanoyl-CoA + CO2 + NADH + H+ (R01651, EC 1.2.1.25). Catalysed by 2-oxoisovalerate dehydrogenase E1 component subunit alpha: Bdt_0917; 2-oxoisovalerate dehydrogenase E1 component subunit beta: Bdt_0918; dihydrolipoyl dehydrogenase: pdhD, lpdA.
- Links 2-Oxo-5-methylthiopentanoic acid and Homomethionine. 2-Oxo-5-methylthiopentanoic acid + L-Amino acid <=> Homomethionine + 2-Oxo acid (R08622, EC 2.6.1.-). Catalysed by branched-chain amino acid aminotransferase: ilvE.
- Links 2-Oxo-6-methylthiohexanoic acid and Dihomomethionine. 2-Oxo-6-methylthiohexanoic acid + L-Amino acid <=> Dihomomethionine + 2-Oxo acid (R08626, EC 2.6.1.-). Catalysed by branched-chain amino acid aminotransferase: ilvE.

Modules complete in this genome:
- Citrate cycle, first carbon oxidation, oxaloacetate => 2-oxoglutarate (M00010)
- Citrate cycle, second carbon oxidation, 2-oxoglutarate => oxaloacetate (M00011)
- Pyruvate oxidation, pyruvate => acetyl-CoA (M00307)
